Atrazine degradation in Bacteroides thetaiotaomicron
Subsystem of Bacteroides_thetaiotaomicron_VPI-5482_SEED_model (Waschina/gapseqEval), a genome-scale metabolic model of Bacteroides thetaiotaomicron. It holds 4 reactions and 2 genes.
The model file names no subsystems; reactions are grouped by the subsystem or pathway that their identifiers have in BiGG, VMH, KEGG or MetaCyc, so a group may be only a fragment of its pathway.

- H2O + H+ + Cyromazine <=> NH3 + N-Cyclopropylammeline in the cytosol_0. rxn04779 (EC 3.5.4.-), encoded by fig|226186.12.peg.4332.
- H2O + H+ + N-Cyclopropylammeline <=> NH3 + N-Cyclopropylammelide in the cytosol_0. rxn04780 (EC 3.5.4.-), encoded by fig|226186.12.peg.4332.
- H2O + H+ + N-Cyclopropylammelide <=> Cyanuric acid + Cyclopropylamine in the cytosol_0. rxn04781 (EC 3.5.4.-), encoded by fig|226186.12.peg.4332.
- H2O + Biuret <=> NH3 + Allophanate in the cytosol_0. biuret amidohydrolase (EC 3.5.1.84), encoded by fig|226186.12.peg.418.

Genes: fig|226186.12.peg.4332, fig|226186.12.peg.418